Exchange and demand reactions in Catenibacterium sp. CAG:290
Subsystem of 1262767.0 (lanl/friendlyNets), a genome-scale metabolic model of Catenibacterium sp. CAG:290. It holds 90 reactions.

Boundary reactions, extracellular space, both ways: L-methionine R-oxide; Pb; L-alanylglycine; ala-L-Thr-L; ala-L-glu-L; Salicin; Cd2+; GLUM; D-Fructose; H2O; H+; Ca2+; Cu2+; L-Leucine; D-Mannitol; chromate; Cys-Gly; NH3; Maltose; Nicotinamide ribonucleotide; Glycerol; Gly-Met; Phosphate; L-Methionine; Zn2+; ala-L-asp-L; Sucrose; L-Isoleucine; Dulcose; Gly-Phe; Spermidine; D-Methionine; N-Acetyl-D-glucosamine; Gly-Cys; Ursin; LACT; Putrescine; XAN; Gly-Gln; Riboflavin; Phenylpropanoate; Sorbitol; Molybdate; D-Mannose; Fe2+; Gly-Tyr; Na+; L-Methionine S-oxide; Hg2+; Ala-Leu; gly-asp-L; D-Glucose; TRHL; gly-pro-L; Sulfate; Gly-Leu; BIOT; gly-glu-L; L-Valine; Ala-Gln; met-L-ala-L; gly-asn-L; Ala-His; CELB; Cl-; Mg; fe3; CO2.

Boundary reactions, cytosol, leaves the system: Biomass; glycogen(n-1); S-Adenosyl-4-methylthio-2-oxobutanoate.

Boundary reactions, extracellular space, enters the system: Thiamin; Mn2+; Deoxyadenosine; Folate; dATP; L-Tryptophan; AMP; K+; Adenosine; GSH; TTP; Co2+; CoA; GTP; 8-Amino-7-oxononanoate; Heme; 4-Hydroxybenzoate; 1,2-Diacyl-sn-glycerol dioctadecanoyl.

Boundary reactions, extracellular space, leaves the system: 7-8-Diaminononanoate.